iCre1355_auto (FarukEfe/McMasterU-iGEM-2025-Modelling): Glutamate metabolism;Nitrogen metabolism
Organism: Chlamydomonas reinhardtii
3 reactions and 4 genes.

- ATP + L-Glutamate + Ammonium -> ADP + Phosphate + L-Glutamine + H+ in the mitochondria. glutamate---ammonia ligase, mitochondria (EC 6.3.1.2), no gene assigned.
- ATP + L-Glutamate + Ammonium -> ADP + Phosphate + L-Glutamine + H+ in the chloroplast. glutamate---ammonia ligase, chloroplast (EC 6.3.1.2), encoded by Cre12.g530600.t1.1 or Cre12.g530650.t1.1 or Cre12.g530650.t2.1.
- L-Glutamine + 2-Oxoglutarate + NADH + H+ -> 2 L-Glutamate + NAD+ in the chloroplast. glutamate synthase (NADH) (EC 1.4.1.14), encoded by Cre13.g592200.t1.2.

Genes: Cre12.g530600.t1.1, Cre12.g530650.t1.1, Cre12.g530650.t2.1, Cre13.g592200.t1.2